Tryptophan metabolism in Aminobacterium colombiense DSM 12261
Subsystem of Aminobacterium_colombiense_DSM_12261_SEED_model (Waschina/gapseqEval), a genome-scale metabolic model of Aminobacterium colombiense DSM 12261. It holds 3 reactions and 3 genes.
The model file names no subsystems; reactions are grouped by the subsystem or pathway that their identifiers have in BiGG, VMH, KEGG or MetaCyc, so a group may be only a fragment of its pathway.

1. rxn03366, EC 1.2.1.-
   H2O + NADP + 5-(2'-Formylethyl)-4,6-dihydroxypicolinate <-> NADPH + 2 H+ + 5-(2'-Carboxyethyl)-4,6-dihydroxypicolinate  (cytosol_0)
   Genes: fig|572547.3.peg.10

2. rxn03365, EC 1.2.1.-
   H2O + NAD + 5-(2'-Formylethyl)-4,6-dihydroxypicolinate <-> NADH + 2 H+ + 5-(2'-Carboxyethyl)-4,6-dihydroxypicolinate  (cytosol_0)
   Genes: fig|572547.3.peg.10

3. Indole-3-acetamide amidohydrolase, EC 3.5.1.4
   H2O + Indole-3-acetamide -> NH3 + Indoleacetate  (cytosol_0)
   Genes: fig|572547.3.peg.471 or fig|572547.3.peg.1946